Purine metabolism in Pseudomonas aeruginosa
Subsystem of Pseudomonas_aeruginosa_F5677_SEED_model (liaochen1988/Source_code_for_Pseudomonas_Metabolomics_Paper), a genome-scale metabolic model of Pseudomonas aeruginosa. It holds 53 reactions and 54 genes.
The model file names no subsystems; reactions are grouped by the subsystem or pathway that their identifiers have in BiGG, VMH, KEGG or MetaCyc, so a group may be only a fragment of its pathway.

- H2O + Guanosine 3',5'-bis(diphosphate) → PPi + GDP in the cytosol_0. guanosine 3 5 bisdiphosphate 3 diphosphohydrolase (EC 3.1.7.2), encoded by fig|287.6612.peg.6082.
- ATP + AMP + H+ ⇌ 2 ADP in the cytosol_0. ATP:AMP phosphotransferase (EC 2.7.4.3), encoded by fig|287.6612.peg.1418.
- H2O + AMP ⇌ ribose-5-phosphate + Adenine in the cytosol_0. AMP phosphoribohydrolase (EC 3.2.2.4), encoded by fig|287.6612.peg.1032.
- H2O + Adenosine ⇌ D-Ribose + Adenine in the cytosol_0. Adenosine ribohydrolase (EC 3.2.2.1, 3.2.2.7, 3.2.2.8), encoded by fig|287.6612.peg.161 or fig|287.6612.peg.463.
- H2O + Xanthosine ⇌ D-Ribose + XAN in the cytosol_0. Xanthosine ribohydrolase (EC 3.2.2.1, 3.2.2.8), encoded by fig|287.6612.peg.161.
- H2O + Inosine ⇌ D-Ribose + HYXN in the cytosol_0. Inosine ribohydrolase (EC 3.2.2.1, 3.2.2.2, 3.2.2.8), encoded by fig|287.6612.peg.161.
- H2O + Guanosine ⇌ D-Ribose + Guanine in the cytosol_0. Guanosine ribohydrolase (EC 3.2.2.1, 3.2.2.8), encoded by fig|287.6612.peg.161.
- PRPP + Guanine → PPi + H+ + GMP in the cytosol_0. GMP diphosphate 5 phospho alpha D ribosyltransferase (EC 2.4.2.22, 2.4.2.7, 2.4.2.8), encoded by fig|287.6612.peg.5300.
- H2O + cGMP ⇌ H+ + GMP in the cytosol_0. Guanosine 3',5'-cyclic phosphate 5'-nucleotidohydrolase (EC 3.1.4.17, 3.1.4.35), encoded by fig|287.6612.peg.5667.
- ATP + H+ + GMP ⇌ ADP + GDP in the cytosol_0. ATP GMP phosphotransferase (EC 2.7.4.8), encoded by fig|287.6612.peg.6080 or fig|287.6612.peg.6080.
- H2O + H+ + Guanine → NH3 + XAN in the cytosol_0. Guanine aminohydrolase (EC 3.5.4.3), encoded by (fig|287.6612.peg.152 or fig|287.6612.peg.3906 or fig|287.6612.peg.2771 or fig|287.6612.peg.160) or fig|287.6612.peg.166.
- H2O + NAD + HYXN ⇌ NADH + H+ + XAN in the cytosol_0. hypoxanthine NAD oxidoreductase (EC 1.17.1.4), encoded by fig|287.6612.peg.3904 or fig|287.6612.peg.3903 or fig|287.6612.peg.3903.
- H2O + NAD + XAN → NADH + H+ + Urate in the cytosol_0. xanthine:NAD+ oxidoreductase (EC 1.1.1.204, 1.17.1.4), encoded by fig|287.6612.peg.3903 and fig|287.6612.peg.3903 and fig|287.6612.peg.3904.
- PRPP + XAN → PPi + H+ + XMP in the cytosol_0. XMP:pyrophosphate phosphoribosyltransferase (EC 2.4.2.22, 2.4.2.8), encoded by fig|287.6612.peg.5300 or fig|287.6612.peg.6041.
- H2O + NAD + IMP ⇌ NADH + H+ + XMP in the cytosol_0. IMP:NAD+ oxidoreductase (EC 1.1.1.205), encoded by fig|287.6612.peg.1330.
- PRPP + HYXN → PPi + H+ + IMP in the cytosol_0. IMP diphosphate phospho D ribosyltransferase (EC 2.4.2.8), encoded by fig|287.6612.peg.5300.
- GTP + L-Aspartate + IMP → Phosphate + GDP + 2 H+ + Adenylosuccinate in the cytosol_0. IMP:L-aspartate ligase (GDP-forming) (EC 6.3.4.4), encoded by fig|287.6612.peg.5635.
- Adenylosuccinate ⇌ AMP + Fumarate in the cytosol_0. N6 1 2 dicarboxyethylAMP AMP lyase fumarate forming (EC 4.3.2.2), encoded by fig|287.6612.peg.2576 or fig|287.6612.peg.2576.
- SAICAR ⇌ H+ + Fumarate + AICAR in the cytosol_0. 1 5 Phosphoribosyl 5 amino 4 N succinocarboxamide imidazole AMP lyase (EC 4.3.2.2), encoded by fig|287.6612.peg.2576 or fig|287.6612.peg.2576.
- 10-Formyltetrahydrofolate + AICAR ⇌ Tetrahydrofolate + FAICAR in the cytosol_0. 10 Formyltetrahydrofolate 5 phosphoribosyl 5 amino 4 imidazolecarboxamide formyltransferase (EC 2.1.2.3), encoded by fig|287.6612.peg.5547 and fig|287.6612.peg.5547.
- 10-Formyltetrahydrofolate + GAR ⇌ H+ + Tetrahydrofolate + N-Formyl-GAR in the cytosol_0. 10 Formyltetrahydrofolate 5 phosphoribosylglycinamide formyltransferase (EC 2.1.2.2), encoded by fig|287.6612.peg.4513 or fig|287.6612.peg.4513.
- H2O + ATP + L-Glutamine + N-Formyl-GAR → ADP + Phosphate + L-Glutamate + H+ + 5'-Phosphoribosylformylglycinamidine in the cytosol_0. 5 Phosphoribosylformylglycinamide L glutamine amido ligase ADP forming (EC 6.3.5.3), encoded by fig|287.6612.peg.1338 and fig|287.6612.peg.1338 and unknown gene.
- ATP + 5'-Phosphoribosylformylglycinamidine ⇌ ADP + Phosphate + H+ + AIR in the cytosol_0. 2 Formamido N1 5 phosphoribosylacetamidine cyclo ligase ADP forming (EC 6.3.3.1), encoded by fig|287.6612.peg.4512 or fig|287.6612.peg.4512.
- H2O + IMP ⇌ FAICAR in the cytosol_0. IMP 1,2-hydrolase (decyclizing) (EC 2.1.2.3, 3.5.4.10), encoded by fig|287.6612.peg.5547 and fig|287.6612.peg.5547.
- PRPP + Adenine → PPi + AMP + H+ in the cytosol_0. AMP diphosphate phospho D ribosyltransferase (EC 2.4.2.7, 2.4.2.8), encoded by fig|287.6612.peg.3885.
- H2O + Allantoate ⇌ Urea + Ureidoglycolate in the cytosol_0. Allantoate amidinohydrolase (EC 3.5.3.4), encoded by fig|287.6612.peg.4001.
- H2O + 2 H+ + Urea → CO2 + 2 NH3 in the cytosol_0. Urea amidohydrolase (EC 3.5.1.5), encoded by (fig|287.6612.peg.5559 and fig|287.6612.peg.5562 and fig|287.6612.peg.5561) or (fig|287.6612.peg.5558 and fig|287.6612.peg.5587 and fig|287.6612.peg.5585 and fig|287.6612.peg.5586) or fig|287.6612.peg.315.
- H2O + Ureidoglycine ⇌ NH3 + Ureidoglycolate in the cytosol_0. Ureidoglycine aminohydrolase (EC 3.5.3.-, 3.5.3.26), encoded by fig|287.6612.peg.314.
- H2O + L-Glutamine + PRPP → PPi + L-Glutamate + H+ + 5-Phosphoribosylamine in the cytosol_0. 5 phosphoribosylamine diphosphate phospho alpha D ribosyltransferase glutamate amidating (EC 2.4.2.14), encoded by fig|287.6612.peg.2055 or fig|287.6612.peg.678.
- ATP + Glycine + 5-Phosphoribosylamine → ADP + Phosphate + H+ + GAR in the cytosol_0. 5-Phospho-D-ribosylamine:glycine ligase (ADP-forming) (EC 6.3.4.13), encoded by fig|287.6612.peg.5548.
- ATP + GDP ⇌ ADP + GTP in the cytosol_0. ATP GDP phosphotransferase (EC 2.7.4.6), encoded by fig|287.6612.peg.1291.
- H2O + AppppA → 2 ADP in the cytosol_0. P1 P4 bis5 adenosyl tetraphosphate nucleotidebisphosphohydrolase (EC 3.6.1.41), encoded by fig|287.6612.peg.631.
- ATP + H+ + dGMP ⇌ ADP + dGDP in the cytosol_0. ATP:(d)GMP phosphotransferase (EC 2.7.4.12, 2.7.4.8), encoded by fig|287.6612.peg.6080 or fig|287.6612.peg.6080.
- ATP + dGDP ⇌ ADP + dGTP in the cytosol_0. ATP dGDP phosphotransferase (EC 2.7.4.6), encoded by fig|287.6612.peg.1291.
- ATP + L-Aspartate + 5'-Phosphoribosyl-4-carboxy-5-aminoimidazole → ADP + Phosphate + H+ + SAICAR in the cytosol_0. 1 5 Phosphoribosyl 5 amino 4 carboxyimidazole L aspartate ligase ADP forming (EC 6.3.2.6), encoded by fig|287.6612.peg.4441 or fig|287.6612.peg.4512.
- ATP + IDP ⇌ ADP + ITP in the cytosol_0. ATP IDP phosphotransferase (EC 2.7.4.6), encoded by fig|287.6612.peg.1291.
- H2O + ADPribose → AMP + 2 H+ + ribose-5-phosphate in the cytosol_0. ADPribose ribophosphohydrolase (EC 3.6.1.-, 3.6.1.13, 3.6.1.21), encoded by fig|287.6612.peg.2413 or fig|287.6612.peg.5669.
- ADP + trdrd → H2O + dADP + trdox in the cytosol_0. 2 Deoxyadenosine 5 diphosphate oxidized thioredoxin 2 oxidoreductase (EC 1.17.4.1), encoded by fig|287.6612.peg.4280 or fig|287.6612.peg.4279.
- ATP + H+ + dAMP ⇌ ADP + dADP in the cytosol_0. ATP dAMP phosphotransferase (EC 2.7.4.11, 2.7.4.3), encoded by fig|287.6612.peg.1418.
- ATP + dADP ⇌ ADP + dATP in the cytosol_0. ATP dADP phosphotransferase (EC 2.7.4.6), encoded by fig|287.6612.peg.1291.
- ATP + Sulfate ⇌ PPi + APS in the cytosol_0. ATP:sulfate adenylyltransferase (EC 2.7.7.4), encoded by fig|287.6612.peg.4977 or fig|287.6612.peg.4976.
- ATP + APS ⇌ ADP + 3-phosphoadenylylsulfate + H+ in the cytosol_0. ATP:adenylylsulfate 3'-phosphotransferase (EC 2.7.1.25), encoded by fig|287.6612.peg.4976.
- ATP + GTP ⇌ AMP + 2 H+ + Guanosine 5'-triphosphate,3'-diphosphate in the cytosol_0. ATP GTP 3 diphosphotransferase (EC 2.7.6.5), encoded by fig|287.6612.peg.4524 or fig|287.6612.peg.6082.
- ATP → PPi + H+ + cAMP in the cytosol_0. ATP diphosphate lyase cyclizing 3 5 cyclic AMP forming (EC 4.6.1.1), encoded by (fig|287.6612.peg.1368 or fig|287.6612.peg.5985) or (fig|287.6612.peg.5985 or fig|287.6612.peg.1368).
- H2O + cAMP ⇌ AMP + H+ in the cytosol_0. Adenosine 3',5'-phosphate 5'-nucleotidohydrolase (EC 3.1.4.17, 3.1.4.53), encoded by fig|287.6612.peg.5667.
- ATP + Adenosine ⇌ ADP + AMP + H+ in the cytosol_0. ATP:adenosine 5'-phosphotransferase (EC 2.7.1.20, 2.7.1.74), encoded by fig|287.6612.peg.5071.
- GDP + trdrd → H2O + dGDP + trdox in the cytosol_0. 2 Deoxyguanosine 5 diphosphate oxidized thioredoxin 2 oxidoreductase (EC 1.17.4.1), encoded by fig|287.6612.peg.4280 or fig|287.6612.peg.4279.
- ATP + CO2 + NH3 ⇌ ADP + 2 H+ + Carbamoylphosphate in the cytosol_0. ATP:carbamate phosphotransferase (EC 2.7.2.2), encoded by fig|287.6612.peg.5881.
- H2O + 5-Hydroxyisourate → H+ + 5-Hydroxy-2-oxo-4-ureido-2,5-dihydro-1H-imidazole-5-carboxylate in the cytosol_0. 5-Hydroxyisourate amidohydrolase (EC 3.5.2.17), encoded by fig|287.6612.peg.431 or fig|287.6612.peg.1584 or fig|287.6612.peg.6292.
- 5-Hydroxy-2-oxo-4-ureido-2,5-dihydro-1H-imidazole-5-carboxylate → CO2 + (R)-Allantoin in the cytosol_0. rxn04457, encoded by unknown gene.
- H2O + H+ + Deoxyadenosine → NH3 + Deoxyinosine in the cytosol_0. Deoxyadenosine aminohydrolase (EC 3.5.4.4), encoded by fig|287.6612.peg.166.
- H2O + H+ + Adenosine → NH3 + Inosine in the cytosol_0. Adenosine aminohydrolase (EC 3.5.4.4), encoded by fig|287.6612.peg.166.
- H2O + 2 H+ + 5-Ureido-4-imidazole carboxylate ⇌ CO2 + NH3 + 5-Amino-4-imidazole carboxylate in the cytosol_0. rxn03323 (EC 3.5.3.-), encoded by fig|287.6612.peg.314.